# Alanine, aspartate and glutamate metabolism - Pseudomonas chlororaphis PCL1606
KEGG pathway pcz00250
Organism: Pseudomonas chlororaphis PCL1606 (Prokaryotes > Bacteria > other Gammaproteobacteria > Pseudomonas)
Derived from the reference map by orthology, which does not show that the pathway is active here.
Only part of this genome's gene assignments is listed here.
Class: Metabolism > Amino acid metabolism

[GABA (gamma-Aminobutyrate) shunt (module M00027, partly present)]
Step 1: L-Glutamate => 4-Aminobutanoate. Reaction R00261.
Step 2: 4-Aminobutanoate <=> Succinate semialdehyde. 4-Aminobutanoate + 2-Oxoglutarate <=> Succinate semialdehyde + L-Glutamate (R01648, EC 2.6.1.19). Catalysed by 4-aminobutyrate aminotransferase / (S)-3-amino-2-methylpropionate transaminase / 5-aminovalerate transaminase: PCL1606_13660; 5-aminovalerate/4-aminobutyrate aminotransferase: PCL1606_58860.
Step 3: Succinate semialdehyde => Succinate. Succinate semialdehyde + NAD+ + H2O <=> Succinate + NADH + H+ (R00713, EC 1.2.1.16, 1.2.1.24). Catalysed by succinate-semialdehyde dehydrogenase / glutarate-semialdehyde dehydrogenase: PCL1606_37280, PCL1606_58870; succinate-semialdehyde dehydrogenase: PCL1606_29270. Alternatively: Succinate semialdehyde + NADP+ + H2O <=> Succinate + NADPH + H+ (R00714, EC 1.2.1.16, 1.2.1.79). Catalysed by succinate-semialdehyde dehydrogenase / glutarate-semialdehyde dehydrogenase: PCL1606_37280, PCL1606_58870; succinate-semialdehyde dehydrogenase: PCL1606_29270.

[Further reactions]
* L-Glutamate <=> Ammonia + 2-Oxoglutarate. L-Glutamate + NAD+ + H2O <=> 2-Oxoglutarate + Ammonia + NADH + H+ (R00243, EC 1.4.1.2). Catalysed by glutamate dehydrogenase: PCL1606_33140.
* L-Glutamate <=> Ammonia + 2-Oxoglutarate. L-Glutamate + NADP+ + H2O <=> 2-Oxoglutarate + Ammonia + NADPH + H+ (R00248, EC 1.4.1.13, 1.4.1.4). Catalysed by glutamate dehydrogenase (NADP+): PCL1606_09170; glutamate synthase (NADPH) large chain: PCL1606_56300; glutamate synthase (NADPH) small chain: PCL1606_56280.
* L-Glutamine + 2-Oxoglutarate => L-Glutamate. 2 L-Glutamate + NADP+ <=> L-Glutamine + 2-Oxoglutarate + NADPH + H+ (R00114, EC 1.4.1.13). Catalysed by glutamate synthase (NADPH) large chain: PCL1606_56300; glutamate synthase (NADPH) small chain: PCL1606_56280.
* L-Glutamate => L-Glutamine. ATP + L-Glutamate + Ammonia <=> ADP + Orthophosphate + L-Glutamine (R00253, EC 6.3.1.2). Catalysed by glutamine synthetase: PCL1606_02860, PCL1606_02870, PCL1606_16940, PCL1606_28750, PCL1606_37230, PCL1606_38210, PCL1606_38980, PCL1606_56990.
* L-Glutamine => Ammonia + L-Glutamate. L-Glutamine + H2O <=> L-Glutamate + Ammonia (R00256, EC 3.5.1.2, 3.5.1.38, 6.3.5.5). Catalysed by glutaminase: PCL1606_31870; carbamoyl-phosphate synthase large subunit: PCL1606_52810; carbamoyl-phosphate synthase small subunit: PCL1606_52820; glutamin-(asparagin-)ase: PCL1606_39600.
* L-Glutamine => Carbamoyl phosphate. 2 ATP + L-Glutamine + HCO3- + H2O <=> 2 ADP + Orthophosphate + L-Glutamate + Carbamoyl phosphate (R00575, EC 6.3.5.5). Catalysed by carbamoyl-phosphate synthase large subunit: PCL1606_52810; carbamoyl-phosphate synthase small subunit: PCL1606_52820.
* 2-Oxoglutaramate => 2-Oxoglutarate. 2-Oxoglutaramate + H2O <=> 2-Oxoglutarate + Ammonia (R00269, EC 3.5.1.3). Catalysed by omega-amidase: PCL1606_13130.
* L-Glutamine => D-Glucosamine 6-phosphate. L-Glutamine + D-Fructose 6-phosphate <=> L-Glutamate + D-Glucosamine 6-phosphate (R00768, EC 2.6.1.16). Catalysed by glutamine---fructose-6-phosphate transaminase (isomerizing): PCL1606_50200.
* L-Glutamine => 5-Phosphoribosylamine. 5-Phosphoribosylamine + Diphosphate + L-Glutamate <=> L-Glutamine + 5-Phospho-alpha-D-ribose 1-diphosphate + H2O (R01072, EC 2.4.2.14). Catalysed by amidophosphoribosyltransferase: PCL1606_39760.
* (S)-1-Pyrroline-5-carboxylate <=> L-Glutamate. (S)-1-Pyrroline-5-carboxylate + NAD+ + 2 H2O <=> L-Glutamate + NADH + H+ (R00707, EC 1.2.1.88). Catalysed by RHH-type transcriptional regulator, proline utilization regulon repressor / proline dehydrogenase / delta 1-pyrroline-5-carboxylate dehydrogenase: PCL1606_55900.
* (S)-1-Pyrroline-5-carboxylate <=> L-Glutamate. (S)-1-Pyrroline-5-carboxylate + NADP+ + 2 H2O <=> L-Glutamate + NADPH + H+ (R00708, EC 1.2.1.88). Catalysed by RHH-type transcriptional regulator, proline utilization regulon repressor / proline dehydrogenase / delta 1-pyrroline-5-carboxylate dehydrogenase: PCL1606_55900.
* L-Alanine <=> Pyruvate. L-Alanine + 2-Oxoglutarate <=> Pyruvate + L-Glutamate (R00258, EC 2.6.1.2). Catalysed by alanine-synthesizing transaminase: PCL1606_19290.
* 2-Oxosuccinamate => Oxaloacetate. 2-Oxosuccinamate + H2O <=> Oxaloacetate + Ammonia (R00348, EC 3.5.1.3). Catalysed by omega-amidase: PCL1606_13130.
* L-Aspartate <=> Oxaloacetate. L-Aspartate + 2-Oxoglutarate <=> Oxaloacetate + L-Glutamate (R00355, EC 2.6.1.1). Catalysed by aspartate aminotransferase: PCL1606_44990.
* L-Aspartate => Oxaloacetate. L-Aspartate + H2O + Oxygen <=> Oxaloacetate + Ammonia + Hydrogen peroxide (R00357, EC 1.4.3.16). Catalysed by L-aspartate oxidase: PCL1606_46640.
* L-Asparagine => L-Aspartate. L-Asparagine + H2O <=> L-Aspartate + Ammonia (R00485, EC 3.5.1.1, 3.5.1.38). Catalysed by L-asparaginase: PCL1606_00790; glutamin-(asparagin-)ase: PCL1606_39600.
* L-Aspartate => Fumarate. L-Aspartate <=> Fumarate + Ammonia (R00490, EC 4.3.1.1). Catalysed by aspartate ammonia-lyase: PCL1606_00810.
* L-Aspartate <=> L-Asparagine. ATP + L-Aspartate + L-Glutamine + H2O <=> AMP + Diphosphate + L-Asparagine + L-Glutamate (R00578, EC 6.3.5.4). Catalysed by asparagine synthase (glutamine-hydrolysing): PCL1606_18400.
* L-Aspartate => N6-(1,2-Dicarboxyethyl)-AMP. GTP + IMP + L-Aspartate <=> GDP + Orthophosphate + N6-(1,2-Dicarboxyethyl)-AMP (R01135, EC 6.3.4.4). Catalysed by adenylosuccinate synthase: PCL1606_55180.
* N6-(1,2-Dicarboxyethyl)-AMP => Fumarate. N6-(1,2-Dicarboxyethyl)-AMP <=> Fumarate + AMP (R01083, EC 4.3.2.2). Catalysed by adenylosuccinate lyase: PCL1606_23600, PCL1606_25310, PCL1606_25320.
* L-Aspartate => N-Carbamoyl-L-aspartate. Carbamoyl phosphate + L-Aspartate <=> Orthophosphate + N-Carbamoyl-L-aspartate (R01397, EC 2.1.3.2). Catalysed by aspartate carbamoyltransferase catalytic subunit: PCL1606_03780.
* L-Aspartate => N-(L-Arginino)succinate. ATP + L-Citrulline + L-Aspartate <=> AMP + Diphosphate + N-(L-Arginino)succinate (R01954, EC 6.3.4.5). Catalysed by argininosuccinate synthase: PCL1606_13980.
* N-(L-Arginino)succinate => Fumarate. N-(L-Arginino)succinate <=> Fumarate + L-Arginine (R01086, EC 4.3.2.1). Catalysed by argininosuccinate lyase: PCL1606_02140.
